One subsystem of SRR9205642.asm1 (Gibbons-Lab/2021_microbiome_course_data), a genome-scale metabolic model of an organism or community that the file does not name: 6 reactions and 6 genes.
The model file names no subsystems; reactions are grouped by the subsystem or pathway that their identifiers have in BiGG, VMH, KEGG or MetaCyc, so a group may be only a fragment of its pathway.

reaction | equation | compartment | EC | gene rule | PMID
Se-Adenosylselenohomocysteine hydrolase | H2O + Se-Adenosylselenohomocysteine => Adenosine + Selenohomocysteine | cytosol | 3.3.1.1 | k141_54_52 | -
Se-Adenosylselenohomocysteine hydrolase | H2O + Se-Adenosylselenohomocysteine <=> Adenosine + Selenohomocysteine | cytosol | 3.3.1.1 | k141_54_52 | -
Selenate adenylyltransferase | ATP + H+ + Selenate => Adenylylselenate + Diphosphate | cytosol | 2.7.7.4 | k141_49_138 or (k141_49_136 and k141_49_137) | -
Adenylyl-selenate kinase | Adenylylselenate + ATP => 3'-Phosphoadenylylselenate + ADP + H+ | cytosol | 2.7.1.25 | k141_49_138 or (k141_49_136 and k141_49_137) | -
O3-Acetyl-L-serine acetate-lyase (adding hydrogen sulfide), cytosol | O-Acetyl-L-serine + Selenide => Acetate + Selenocysteine | cytosol | 2.5.1.47 | k141_11_38 | -
Selenocysteine lyase (nadph) | NADPH + Selenocysteine => L-Alanine + NADP+ + Selenide | cytosol | - | k141_17_33 | -

Subsystem: Selenoamino acid metabolism